# De Novo Triacylglycerol Biosynthesis TG(18:2(9Z,12Z)/18:3(9Z,12Z,15Z)/20:4(5Z,8Z,11Z,14Z)) (SMP0090699, PW091719)

Organism: Rattus norvegicus
Category: Metabolite Pathway / Metabolic
Propagated by homology from SMP0024354

## Steps
1. NADH + Dihydroxyacetone phosphate + Hydrogen Ion => NAD + Glycerol 3-phosphate; catalysed by Glycerol-3-phosphate dehydrogenase [NAD(+)], cytoplasmic (Gpd1l)
2. Linoleoyl-CoA + Glycerol 3-phosphate => Coenzyme A + LPA(18:2(9Z,12Z)/0:0); catalysed by Glycerol-3-phosphate acyltransferase 2, mitochondrial (Gpat2)
3. Transport: LPA(18:2(9Z,12Z)/0:0) [Mitochondrial Outer Membrane] => LPA(18:2(9Z,12Z)/0:0) [Endoplasmic Reticulum Membrane]
4. alpha-Linolenoyl-CoA + LPA(18:2(9Z,12Z)/0:0) => Coenzyme A + PA(18:2(9Z,12Z)/18:3(9Z,12Z,15Z)); catalysed by 1-acylglycerol-3-phosphate O-acyltransferase 1
5. PA(18:2(9Z,12Z)/18:3(9Z,12Z,15Z)) + Water => DG(18:2(9Z,12Z)/18:3(9Z,12Z,15Z)/0:0) + Phosphate; catalysed by Lipin 2
6. DG(18:2(9Z,12Z)/18:3(9Z,12Z,15Z)/0:0) + Arachidonyl-CoA => Coenzyme A + TG(18:2(9Z,12Z)/18:3(9Z,12Z,15Z)/20:4(5Z,8Z,11Z,14Z)); catalysed by Diacylglycerol O-acyltransferase (Dgat1)

## Linked pathways
Glycolysis via Dihydroxyacetone phosphate

## Proteins
Glycerol-3-phosphate dehydrogenase [NAD(+)] (Gpd1l, D3ZAP9); Glycerol-3-phosphate acyltransferase 2, mitochondrial (Gpat2, D3ZI76); 1-acylglycerol-3-phosphate O-acyltransferase 1; Lipin 2; Diacylglycerol O-acyltransferase 1 (Dgat1, Q9ERM3)

## Metabolites
Arachidonyl-CoA; Coenzyme A; DG(18:2(9Z,12Z)/18:3(9Z,12Z,15Z)/0:0); Dihydroxyacetone phosphate; Glycerol 3-phosphate; Hydrogen Ion; LPA(18:2(9Z,12Z)/0:0); Linoleoyl-CoA; NAD; NADH; PA(18:2(9Z,12Z)/18:3(9Z,12Z,15Z)); Phosphate; TG(18:2(9Z,12Z)/18:3(9Z,12Z,15Z)/20:4(5Z,8Z,11Z,14Z)); Water; alpha-Linolenoyl-CoA

## Description
A triglyceride (TG, triacylglycerol, TAG, or triacylglyceride) is an ester derived from glycerol and three fatty acids. Triglycerides are the main constituents of body fat in humans and other animals, as well as vegetable fat. They are also present in the blood to enable the bidirectional transference of adipose fat and blood glucose from the liver, and are a major component of human skin oils (Wikipedia). De novo biosynthesis of triglycerides is also known as the phosphatidic acid pathway, and it is mainly associated with the liver and adipose tissue. All membrane-localized enzymes are coloured dark green in the image. First, dihydroxyacetone phosphate (or glycerone phosphate) from glycolysis is used by the cytosolic enzyme glycerol-3-phosphate dehydrogenase [NAD(+)] to synthesize sn-glycerol 3-phosphate. Second, the mitochondrial outer membrane enzyme glycerol-3-phosphate acyltransferase esterifies an acyl-group to the sn-1 position of sn-glycerol 3-phosphate to form 1-acyl-sn-glycerol 3-phosphate (lysophosphatidic acid or LPA). The next three steps are localized to the endoplasmic reticulum membrane. The enzyme 1-acyl-sn-glycerol-3-phosphate acyltransferase converts LPA into phosphatidic acid (1,2-diacyl-sn-glycerol 3-phosphate) by esterifying an acyl-group to the sn-2 position of the glycerol backbone. Next, magnesium-dependent phosphatidate phosphatase catalyzes the conversion of phosphatidic acid into diacylglycerol. Last, the enzyme diacylglycerol O-acyltransferase synthesizes triacylglycerol from diacylglycerol and a fatty acyl-CoA.

## References
PMID 15057822, PMID 22673903